Pathway: Glycerophospholipid metabolism - Pandoraea pnomenusa DSM 16536
KEGG pathway ppnm00564
Organism: Pandoraea pnomenusa DSM 16536 (Prokaryotes > Bacteria > Betaproteobacteria > Pandoraea)
The steps and any description are KEGG's general ones. This genome's genes are matched to them by orthology.
Class: Metabolism > Lipid metabolism

Phosphatidylethanolamine (PE) biosynthesis, PA => PS => PE (module M00093, complete in this genome):
1) Phosphatidate => CDP-diacylglycerol. CTP + Phosphatidate <=> Diphosphate + CDP-diacylglycerol (R01799, EC 2.7.7.41). Catalysed by phosphatidate cytidylyltransferase: LV28_01000.
2) CDP-diacylglycerol => Phosphatidylserine. CDP-diacylglycerol + L-Serine <=> CMP + Phosphatidylserine (R01800, EC 2.7.8.8). Catalysed by CDP-diacylglycerol---serine O-phosphatidyltransferase: LV28_04605.
3) Phosphatidylserine => Phosphatidylethanolamine. Phosphatidylserine <=> Phosphatidylethanolamine + CO2 (R02055, EC 4.1.1.65). Catalysed by phosphatidylserine decarboxylase: LV28_02590, LV28_04610, LV28_21855.

Further reactions:
* sn-Glycero-3-phosphocholine => sn-Glycerol 3-phosphate + Choline. sn-Glycero-3-phosphocholine + H2O <=> Choline + sn-Glycerol 3-phosphate (R01030, EC 3.1.4.46). Catalysed by glycerophosphoryl diester phosphodiesterase: ugpQ (LV28_08465).
* sn-Glycerol 3-phosphate <=> Glycerone phosphate. sn-Glycerol 3-phosphate + NAD+ <=> Glycerone phosphate + NADH + H+ (R00842, EC 1.1.1.94). Catalysed by glycerol-3-phosphate dehydrogenase (NAD(P)+): LV28_16795.
* 1-Acyl-sn-glycerol 3-phosphate => Phosphatidate. Phosphatidate + CoA <=> 1-Acyl-sn-glycerol 3-phosphate + Acyl-CoA (R02241, EC 2.3.1.51). Catalysed by 1-acyl-sn-glycerol-3-phosphate acyltransferase: LV28_10550, LV28_10910.
* sn-Glycerol 3-phosphate <=> Glycerone phosphate. sn-Glycerol 3-phosphate + NADP+ <=> Glycerone phosphate + NADPH + H+ (R00844, EC 1.1.1.94). Catalysed by glycerol-3-phosphate dehydrogenase (NAD(P)+): LV28_16795.
* sn-Glycerol 3-phosphate <=> Glycerone phosphate. sn-Glycerol 3-phosphate + FAD <=> Glycerone phosphate + FADH2 (R00848, EC 1.1.5.3). Catalysed by glycerol-3-phosphate dehydrogenase: LV28_05230.
* sn-Glycerol 3-phosphate => 1-Acyl-sn-glycerol 3-phosphate. Acyl phosphate + sn-Glycerol 3-phosphate <=> 1-Acyl-sn-glycerol 3-phosphate + Orthophosphate (R12241, EC 2.3.1.275). Catalysed by acyl phosphate:glycerol-3-phosphate acyltransferase: LV28_09110.
* sn-Glycero-3-phosphoethanolamine => Ethanolamine + sn-Glycerol 3-phosphate. sn-Glycero-3-phosphoethanolamine + H2O <=> Ethanolamine + sn-Glycerol 3-phosphate (R01470, EC 3.1.4.46). Catalysed by glycerophosphoryl diester phosphodiesterase: ugpQ.
* CDP-diacylglycerol => Phosphatidylglycerophosphate. CDP-diacylglycerol + sn-Glycerol 3-phosphate <=> CMP + Phosphatidylglycerophosphate (R01801, EC 2.7.8.5). Catalysed by CDP-diacylglycerol---glycerol-3-phosphate 3-phosphatidyltransferase: LV28_09765.
* Phosphatidylglycerophosphate => Phosphatidylglycerol. Phosphatidylglycerophosphate + H2O <=> Phosphatidylglycerol + Orthophosphate (R02029, EC 3.1.3.27). Catalysed by phosphatidylglycerophosphatase A: LV28_11115.
* Phosphatidylglycerol => Cardiolipin. 2 Phosphatidylglycerol <=> Cardiolipin + Glycerol (R07390, EC 2.7.8.-). Catalysed by cardiolipin synthase A/B: LV28_00895.
* Phosphatidylglycerol => Cardiolipin. Phosphatidylglycerol + Phosphatidylethanolamine <=> Cardiolipin + Ethanolamine (R11062, EC 2.7.8.-). Catalysed by cardiolipin synthase C: LV28_13155.

Other genes on the map:
* LV28_18335: cardiolipin synthase

Modules complete in this genome:
* Phosphatidylethanolamine (PE) biosynthesis, PA => PS => PE (M00093)
